Lactobacillus rhamnosus strain BPL5 (Tjmoutinho/Lactobacillus): Thiamine metabolism
Organism: Lacticaseibacillus rhamnosus
7 reactions and 9 genes.
The model file names no subsystems; reactions are grouped by the subsystem or pathway that their identifiers have in BiGG, VMH, KEGG or MetaCyc, so a group may be only a fragment of its pathway.

1. ATP:thiamine diphosphotransferase (rxn00440_c), EC 2.7.6.2
   ATP + Thiamin <-> AMP + TPP + H+  (cytosol)
   Genes: 47715_._130_._peg_._539

2. ATP:thiamin-phosphate phosphotransferase (rxn00438_c), EC 2.7.4.16
   ATP + H+ + Thiamine phosphate <-> ADP + TPP  (cytosol)
   Genes: 47715_._130_._peg_._1121

3. Thiamin hydrolase (rxn01537_c), EC 3.5.99.2
   H2O + Thiamin -> H+ + Toxopyrimidine + 4-Methyl-5--2-hydroxyethyl-thiazole  (cytosol)
   Genes: 47715_._130_._peg_._1897 or 47715_._130_._peg_._2297

4. ATP:4-amino-5-hydroxymethyl-2-methylpyrimidine 5-phosphotransferase (rxn02484_c), EC 2.7.1.49
   ATP + Toxopyrimidine <-> ADP + H+ + 4-Amino-5-phosphomethyl-2-methylpyrimidine  (cytosol)
   Genes: 47715_._130_._peg_._1586 or 47715_._130_._peg_._1892

5. ATP:4-amino-2-methyl-5-phosphomethylpyrimidine phosphotransferase (rxn03108_c), EC 2.7.4.7
   ATP + H+ + 4-Amino-5-phosphomethyl-2-methylpyrimidine <-> ADP + 4-Amino-2-methyl-5-diphosphomethylpyrimidine  (cytosol)
   Genes: 47715_._130_._peg_._1586 or 47715_._130_._peg_._1892

6. 2-methyl-4-amino-5-hydroxymethylpyrimidine-diphosphate:4-methyl-5-(2-phosphoethyl)-thiazole 2-methyl-4-aminopyridine-5-methenyltransferase (rxn02305_c), EC 2.5.1.3
   4-Methyl-5--2-phosphoethyl-thiazole + 4-Amino-2-methyl-5-diphosphomethylpyrimidine <-> PPi + Thiamine phosphate  (cytosol)
   Genes: 47715_._130_._peg_._1893

7. ATP:4-methyl-5-(2-hydroxyethyl)-thiazole 2-phosphotransferase (rxn03075_c), EC 2.7.1.50
   ATP + 4-Methyl-5--2-hydroxyethyl-thiazole <-> ADP + H+ + 4-Methyl-5--2-phosphoethyl-thiazole  (cytosol)
   Genes: 47715_._130_._peg_._1894 or 47715_._130_._peg_._1895

Genes: 47715_._130_._peg_._1893, 47715_._130_._peg_._1586, 47715_._130_._peg_._1892, 47715_._130_._peg_._539, 47715_._130_._peg_._1897, 47715_._130_._peg_._2297, 47715_._130_._peg_._1894, 47715_._130_._peg_._1895, 47715_._130_._peg_._1121